Nitrotoluene degradation in Bordetella bronchialis
Subsystem of 463025.4 (emmamglass/ProbioticsAndWomensHealth), a genome-scale metabolic model of Bordetella bronchialis. It holds 3 reactions and 5 genes.
The model file names no subsystems; reactions are grouped by the subsystem or pathway that their identifiers have in BiGG, VMH, KEGG or MetaCyc, so a group may be only a fragment of its pathway.
The model names genes by KEGG entries, such as har:HEAR1430. These are probably homologs, not this organism's own genes.

- Trinitrotoluene + 2 NADPH + 2 H+ <=> 4-Hydroxylamino-2,6-dinitrotoluene + H2O + 2 NADP in the cytosol. rxn07804 (EC 1.-.-.-), encoded by har:HEAR1430 or care:LT85_0244 or agr:AGROH133_13772 or bbro:BAU06_06350 or ati:AL072_01060.
- 2 NADH + 2 H+ + Trinitrotoluene <=> H2O + 2 NAD + 4-Hydroxylamino-2,6-dinitrotoluene in the cytosol. rxn07807 (EC 1.-.-.-), encoded by har:HEAR1430 or care:LT85_0244 or agr:AGROH133_13772 or bbro:BAU06_06350 or ati:AL072_01060.
- 2 NADH + 2 H+ + Trinitrotoluene <=> 2-Hydroxylamino-4,6-dinitrotoluene + H2O + 2 NAD in the cytosol. rxn07832 (EC 1.-.-.-), encoded by har:HEAR1430 or care:LT85_0244 or agr:AGROH133_13772 or bbro:BAU06_06350 or ati:AL072_01060.